Fatty acid elongation in Olsenella uli DSM 7084
Subsystem of . (ModelSEED/MicrobiomeNotebooks), a genome-scale metabolic model of Olsenella uli DSM 7084. It holds 13 reactions and 3 genes.
The model file names no subsystems; reactions are grouped by the subsystem or pathway that their identifiers have in BiGG, VMH, KEGG or MetaCyc, so a group may be only a fragment of its pathway.

1. (S)-3-Hydroxyhexadecanoyl-CoA:NAD+ oxidoreductase, EC 1.1.1.211, 1.1.1.35
   NAD + (S)-3-Hydroxyhexadecanoyl-CoA <-> NADH + H+ + 3-Oxopalmitoyl-CoA  (cytosol)
   Genes: JJBAFO_02545

2. (S)-Hydroxydecanoyl-CoA hydro-lyase, EC 4.2.1.17, 4.2.1.74
   (S)-Hydroxydecanoyl-CoA <-> H2O + (2E)-Decenoyl-CoA  (cytosol)
   Genes: JJBAFO_03045

3. (S)-3-Hydroxydodecanoyl-CoA hydro-lyase, EC 4.2.1.17, 4.2.1.74
   (S)-3-Hydroxydodecanoyl-CoA <-> H2O + (2E)-Dodecenoyl-CoA  (cytosol)
   Genes: JJBAFO_03045

4. (S)-3-Hydroxytetradecanoyl-CoA:NAD+ oxidoreductase, EC 1.1.1.211, 1.1.1.35
   NAD + (S)-3-Hydroxytetradecanoyl-CoA <-> NADH + H+ + 3-Oxotetradecanoyl-CoA  (cytosol)
   Genes: JJBAFO_02545

5. (S)-3-Hydroxyhexadecanoyl-CoA hydro-lyase, EC 4.2.1.17, 4.2.1.74
   (S)-3-Hydroxyhexadecanoyl-CoA <-> H2O + (2E)-Hexadecenoyl-CoA  (cytosol)
   Genes: JJBAFO_03045

6. (S)-Hydroxydecanoyl-CoA:NAD+ oxidoreductase, EC 1.1.1.211, 1.1.1.35
   NAD + (S)-Hydroxydecanoyl-CoA <-> NADH + H+ + 3-Oxodecanoyl-CoA  (cytosol)
   Genes: JJBAFO_02545

7. (S)-Hydroxyoctanoyl-CoA hydro-lyase, EC 4.2.1.17, 4.2.1.74
   (S)-Hydroxyoctanoyl-CoA <-> H2O + (2E)-Octenoyl-CoA  (cytosol)
   Genes: JJBAFO_03045

8. (S)-Hydroxyhexanoyl-CoA:NAD+ oxidoreductase, EC 1.1.1.211, 1.1.1.35
   NAD + (S)-Hydroxyhexanoyl-CoA <-> NADH + H+ + 3-Oxohexanoyl-CoA  (cytosol)
   Genes: JJBAFO_02545

9. butanoyl-CoA:acetyl-CoA C-butanoyltransferase, EC 2.3.1.16, 2.3.1.9
   Acetyl-CoA + Butyryl-CoA <-> CoA + 3-Oxohexanoyl-CoA  (cytosol)
   Genes: JJBAFO_01345

10. (S)-3-Hydroxydodecanoyl-CoA:NAD+ oxidoreductase, EC 1.1.1.211, 1.1.1.35
   NAD + (S)-3-Hydroxydodecanoyl-CoA <-> NADH + H+ + 3-Oxododecanoyl-CoA  (cytosol)
   Genes: JJBAFO_02545

11. (S)-3-Hydroxytetradecanoyl-CoA hydro-lyase, EC 4.2.1.17, 4.2.1.74
   (S)-3-Hydroxytetradecanoyl-CoA <-> H2O + (2E)-Tetradecenoyl-CoA  (cytosol)
   Genes: JJBAFO_03045

12. (S)-Hydroxyhexanoyl-CoA hydro-lyase, EC 4.2.1.-, 4.2.1.17, 4.2.1.74
   (S)-Hydroxyhexanoyl-CoA <-> H2O + (2E)-Hexenoyl-CoA  (cytosol)
   Genes: JJBAFO_03045

13. (S)-Hydroxyoctanoyl-CoA:NAD+ oxidoreductase, EC 1.1.1.211, 1.1.1.35
   NAD + (S)-Hydroxyoctanoyl-CoA <-> NADH + H+ + 3-Oxooctanoyl-CoA  (cytosol)
   Genes: JJBAFO_02545